Fructose and mannose metabolism in an organism or community that the file does not name
Subsystem of MegaModel for ASV06060;seqs=263;samples=10 from 1 members (ModelSEED/MicrobiomeNotebooks), a genome-scale metabolic model of an organism or community that the file does not name. It holds 3 reactions and 3 genes.
The model file names no subsystems; reactions are grouped by the subsystem or pathway that their identifiers have in BiGG, VMH, KEGG or MetaCyc, so a group may be only a fragment of its pathway.

1. D-Fructose 1-Phosphate D-Glyceraldehyde-3-Phosphate-Lyase, EC 4.1.2.13
   D-Fructose 1-phosphate ⇌ Dihydroxyacetone phosphate + D-Glyceraldehyde  (cytosol)
   Genes: BN1242_RS03795

2. Alpha-galactosidase (EC 3.2.1.22)
   mannotriose (beta-1,4) + Water ⇌ D-Galactose + Melibiose  (cytosol)
   Genes: BN1242_RS05505 or BN1242_RS06590

3. D-mannitol dehydrogenase, EC 1.1.1.67, 1.1.1.11
   D-Mannitol + Nicotinamide adenine dinucleotide ⇌ D-Fructose + proton + Nicotinamide adenine dinucleotide - reduced  (cytosol)

Genes: BN1242_RS03795, BN1242_RS05505, BN1242_RS06590